One subsystem of MegaModel for ASV00058 from 10 GCFs (ModelSEED/ProjectNotebooks), a genome-scale metabolic model of Limosilactobacillus reuteri MM2-3: 6 reactions and 6 genes.
The model file names no subsystems; reactions are grouped by the subsystem or pathway that their identifiers have in BiGG, VMH, KEGG or MetaCyc, so a group may be only a fragment of its pathway.

1. homoserine O-succinyltransferase, EC 2.3.1.46
   L-homoserine + Succinyl-CoA → O-Succinyl-L-homoserine + CoA  (cytosol)
   Genes: 585517.3.peg.246

2. S-ribosylhomocysteine cleavage enzyme, EC 4.4.1.21
   S-Ribosyl-L-homocysteine → 4,5-dihydroxy-2,3-pentanedione + L-homocysteine  (cytosol)
   Genes: 585517.3.peg.48

3. Cystathionine Beta-Synthase, EC 4.2.1.22
   L-homocysteine + L-serine → L-cystathionine + H2O  (cytosol)
   Genes: 585517.3.peg.749

4. Cystathionine G-Lyase, EC 4.4.1.1
   L-cystathionine + H2O → 2-Oxobutanoate + L-cysteine + Ammonium  (cytosol)
   Genes: 585517.3.peg.1055

5. homocysteine S-methyltransferase, EC 2.1.1.10
   S-Adenosyl-L-methionine + L-homocysteine → S-Adenosyl-L-homocysteine + H+ + L-methionine  (cytosol)
   Genes: 585517.3.peg.1470

6. Methionine Adenosyltransferase, EC 2.5.1.6
   ATP + H2O + L-methionine → S-Adenosyl-L-methionine + phosphate + Diphosphate  (cytosol)
   Genes: 585517.3.peg.1676

Genes: 585517.3.peg.1055, 585517.3.peg.749, 585517.3.peg.1470, 585517.3.peg.246, 585517.3.peg.1676, 585517.3.peg.48

Subsystem: Methionine Metabolism